# Nucleotide metabolism - Sulfitobacter alexandrii
KEGG pathway suam01232
Organism: Sulfitobacter alexandrii (Prokaryotes > Bacteria > Alphaproteobacteria > Sulfitobacter)
The steps and any description are KEGG's general ones. This genome's genes are matched to them by orthology.
Class: Pathway map

[Guanine ribonucleotide biosynthesis, IMP => GDP,GTP (module M00050, complete in this genome)]
1) IMP => Xanthosine 5'-phosphate. IMP + NAD+ + H2O <=> Xanthosine 5'-phosphate + NADH + H+ (R01130, EC 1.1.1.205). Catalysed by IMP dehydrogenase: BOO69_08000.
2) Xanthosine 5'-phosphate => GMP. ATP + Xanthosine 5'-phosphate + Ammonia <=> AMP + Diphosphate + GMP (R01230, EC 6.3.5.2). Catalysed by GMP synthase (glutamine-hydrolysing): BOO69_07645. Alternatively: ATP + Xanthosine 5'-phosphate + L-Glutamine + H2O <=> AMP + Diphosphate + GMP + L-Glutamate (R01231, EC 6.3.5.2). Catalysed by GMP synthase (glutamine-hydrolysing): BOO69_07645.
3) GMP <=> GDP. ATP + GMP <=> ADP + GDP (R00332, EC 2.7.4.8). Catalysed by guanylate kinase: BOO69_08575.
4) GDP <=> GTP. ATP + GDP <=> ADP + GTP (R00330, EC 2.7.4.6). Catalysed by nucleoside-diphosphate kinase: BOO69_09960.

[Pyrimidine ribonucleotide biosynthesis, UMP => UDP/UTP,CDP/CTP (module M00052, complete in this genome)]
1) UMP <=> UDP. ATP + UMP <=> ADP + UDP (R00158, EC 2.7.4.22). Catalysed by uridylate kinase: BOO69_09265.
2) UDP <=> UTP. ATP + UDP <=> ADP + UTP (R00156, EC 2.7.4.6). Catalysed by nucleoside-diphosphate kinase: BOO69_09960.
3) UTP => CTP. ATP + UTP + Ammonia <=> ADP + Orthophosphate + CTP (R00571, EC 6.3.4.2). Catalysed by CTP synthase: BOO69_05575. Alternatively: ATP + UTP + L-Glutamine + H2O <=> ADP + Orthophosphate + CTP + L-Glutamate (R00573, EC 6.3.4.2). Catalysed by CTP synthase: BOO69_05575.
4) CTP <=> CDP. ATP + CDP <=> ADP + CTP (R00570, EC 2.7.4.6). Catalysed by nucleoside-diphosphate kinase: BOO69_09960.

[Adenine ribonucleotide degradation, AMP => Urate (module M00958, complete in this genome)]
1) AMP => IMP. Reaction R00181. No gene is listed for this step.
2) IMP => Inosine. IMP + H2O <=> Inosine + Orthophosphate (R01126, EC 3.1.3.5). Catalysed by 5'/3'-nucleotidase: BOO69_11115; 5'-nucleotidase / UDP-sugar diphosphatase: BOO69_04430.
3) From the substrate of step 1: AMP => Adenosine. AMP + H2O <=> Adenosine + Orthophosphate (R00183, EC 3.1.3.5). Catalysed by 5'/3'-nucleotidase: BOO69_11115; 5'-nucleotidase / UDP-sugar diphosphatase: BOO69_04430.
4) Adenosine => Inosine. Adenosine + H2O <=> Inosine + Ammonia (R01560, EC 3.5.4.4). Catalysed by purine-nucleoside/S-methyl-5'-thioadenosine phosphorylase / adenosine deaminase: BOO69_04120.
5) Inosine <=> Hypoxanthine. Inosine + Orthophosphate <=> Hypoxanthine + alpha-D-Ribose 1-phosphate (R01863, EC 2.4.2.1). Catalysed by purine-nucleoside phosphorylase: BOO69_13605; purine-nucleoside/S-methyl-5'-thioadenosine phosphorylase / adenosine deaminase: BOO69_04120.
6) Hypoxanthine => Xanthine. Hypoxanthine + NAD+ + H2O <=> Xanthine + NADH + H+ (R01768, EC 1.17.1.4). Catalysed by xanthine dehydrogenase YagR molybdenum-binding subunit: BOO69_19105; xanthine dehydrogenase YagS FAD-binding subunit: BOO69_19100; xanthine dehydrogenase small subunit: BOO69_13965; xanthine dehydrogenase large subunit: BOO69_13970.
7) Xanthine => Urate. Xanthine + NAD+ + H2O <=> Urate + NADH + H+ (R02103, EC 1.17.1.4). Catalysed by xanthine dehydrogenase YagR molybdenum-binding subunit: BOO69_19105; xanthine dehydrogenase YagS FAD-binding subunit: BOO69_19100; xanthine dehydrogenase small subunit: BOO69_13965; xanthine dehydrogenase large subunit: BOO69_13970.

[Adenine ribonucleotide biosynthesis, IMP => ADP,ATP (module M00049, complete in this genome)]
1) IMP => N6-(1,2-Dicarboxyethyl)-AMP. GTP + IMP + L-Aspartate <=> GDP + Orthophosphate + N6-(1,2-Dicarboxyethyl)-AMP (R01135, EC 6.3.4.4). Catalysed by adenylosuccinate synthase: BOO69_05605.
2) N6-(1,2-Dicarboxyethyl)-AMP => AMP. N6-(1,2-Dicarboxyethyl)-AMP <=> Fumarate + AMP (R01083, EC 4.3.2.2). Catalysed by adenylosuccinate lyase: BOO69_11440.
3) AMP <=> ADP. ATP + AMP <=> 2 ADP (R00127, EC 2.7.4.3). Catalysed by adenylate kinase: BOO69_02105.
4) ADP <=> ATP. ATP + NDP <=> ADP + Nucleoside triphosphate (R00331, EC 2.7.4.6). Catalysed by nucleoside-diphosphate kinase: BOO69_09960.

[Guanine ribonucleotide degradation, GMP => Urate (module M00959, complete in this genome)]
1) GMP => Guanosine. GMP + H2O <=> Guanosine + Orthophosphate (R01227, EC 3.1.3.5). Catalysed by 5'/3'-nucleotidase: BOO69_11115; 5'-nucleotidase / UDP-sugar diphosphatase: BOO69_04430.
2) Guanosine <=> Guanine. Guanosine + Orthophosphate <=> Guanine + alpha-D-Ribose 1-phosphate (R02147, EC 2.4.2.1). Catalysed by purine-nucleoside phosphorylase: BOO69_13605; purine-nucleoside/S-methyl-5'-thioadenosine phosphorylase / adenosine deaminase: BOO69_04120.
3) Guanine => Xanthine. Guanine + H2O <=> Xanthine + Ammonia (R01676, EC 3.5.4.3). Catalysed by guanine deaminase: BOO69_05010.
4) Xanthine => Urate. Reaction R02103 (BOO69_19105, BOO69_19100, BOO69_13965, BOO69_13970), as in step 7 of module M00958.

[Deoxyribonucleotide biosynthesis, ADP/GDP/CDP/UDP => dATP/dGTP/dCTP/dUTP (module M00053, partly present)]
1) ADP => dADP. dADP + Thioredoxin disulfide + H2O <=> Thioredoxin + ADP (R02017, EC 1.17.4.1). Catalysed by ribonucleoside-diphosphate reductase alpha chain: BOO69_10350, BOO69_13910.
2) dADP <=> dATP. ATP + dADP <=> ADP + dATP (R01137, EC 2.7.4.6). Catalysed by nucleoside-diphosphate kinase: BOO69_09960.
3) New starting compound: GDP => dGDP. dGDP + Thioredoxin disulfide + H2O <=> GDP + Thioredoxin (R02019, EC 1.17.4.1). Catalysed by ribonucleoside-diphosphate reductase alpha chain: BOO69_10350, BOO69_13910.
4) dGDP <=> dGTP. ATP + dGDP <=> ADP + dGTP (R01857, EC 2.7.4.6). Catalysed by nucleoside-diphosphate kinase: BOO69_09960.
5) New starting compound: CDP => dCDP. dCDP + Thioredoxin disulfide + H2O <=> Thioredoxin + CDP (R02024, EC 1.17.4.1). Catalysed by ribonucleoside-diphosphate reductase alpha chain: BOO69_10350, BOO69_13910.
6) dCDP <=> dCTP. ATP + dCDP <=> ADP + dCTP (R02326, EC 2.7.4.6). Catalysed by nucleoside-diphosphate kinase: BOO69_09960.
7) New starting compound: UDP <=> dUDP. dUDP + Thioredoxin disulfide + H2O <=> Thioredoxin + UDP (R02018, EC 1.17.4.1). Catalysed by ribonucleoside-diphosphate reductase alpha chain: BOO69_10350, BOO69_13910.
8) dUDP <=> dUTP. ATP + dUDP <=> ADP + dUTP (R02331, EC 2.7.4.6). Catalysed by nucleoside-diphosphate kinase: BOO69_09960.

[Pyrimidine deoxyribonucleotide biosynthesis, UDP => dTTP (module M00938, partly present)]
1) UDP <=> dUDP. Reaction R02018 (BOO69_10350, BOO69_13910), as in step 7 of module M00053.
2) dUDP <=> dUTP. Reaction R02331 (BOO69_09960), as in step 8 of module M00053.
3) dUTP => dUMP. dUTP + H2O <=> dUMP + Diphosphate (R02100, EC 3.6.1.23). Catalysed by dUTP diphosphatase: BOO69_15930.
4) dUMP => dTMP. 5,10-Methylenetetrahydrofolate + dUMP + NADPH + H+ <=> Tetrahydrofolate + dTMP + NADP+ (R06613, EC 2.1.1.148). Catalysed by thymidylate synthase (FAD): BOO69_05380.
5) dTMP => dTDP. ATP + dTMP <=> ADP + dTDP (R02094, EC 2.7.4.9). Catalysed by dTMP kinase: BOO69_11250.
6) dTDP <=> dTTP. ATP + dTDP <=> ADP + dTTP (R02093, EC 2.7.4.6). Catalysed by nucleoside-diphosphate kinase: BOO69_09960.

[Further reactions]
* AMP => Adenine. AMP + H2O <=> Adenine + D-Ribose 5-phosphate (R00182, EC 3.2.2.4). Catalysed by AMP nucleosidase: BOO69_00420.
* Adenine <=> AMP. AMP + Diphosphate <=> Adenine + 5-Phospho-alpha-D-ribose 1-diphosphate (R00190, EC 2.4.2.7). Catalysed by adenine phosphoribosyltransferase: BOO69_12780.
* Adenine => Hypoxanthine. Adenine + H2O <=> Hypoxanthine + Ammonia (R01244, EC 3.5.4.2). Catalysed by adenine deaminase: BOO69_00415.
* Hypoxanthine => IMP. IMP + Diphosphate <=> Hypoxanthine + 5-Phospho-alpha-D-ribose 1-diphosphate (R01132, EC 2.4.2.8). Catalysed by hypoxanthine phosphoribosyltransferase: BOO69_07690.
* dGTP => Deoxyguanosine. dGTP + H2O <=> Deoxyguanosine + Triphosphate (R01856, EC 3.1.5.1). Catalysed by dGTPase: BOO69_10260.
* dGMP => Deoxyguanosine. dGMP + H2O <=> Deoxyguanosine + Orthophosphate (R01968, EC 3.1.3.5, 3.1.3.89). Catalysed by 5'/3'-nucleotidase: BOO69_11115; 5'-nucleotidase: BOO69_17860; 5'-nucleotidase / UDP-sugar diphosphatase: BOO69_04430.
* Deoxyguanosine <=> Guanine. Deoxyguanosine + Orthophosphate <=> Guanine + 2-Deoxy-D-ribose 1-phosphate (R01969, EC 2.4.2.1). Catalysed by purine-nucleoside phosphorylase: BOO69_13605.
* Guanine => GMP. GMP + Diphosphate <=> Guanine + 5-Phospho-alpha-D-ribose 1-diphosphate (R01229, EC 2.4.2.22, 2.4.2.8). Catalysed by hypoxanthine phosphoribosyltransferase: BOO69_07690; xanthine phosphoribosyltransferase: BOO69_10385.
* dGMP <=> dGDP. ATP + dGMP <=> ADP + dGDP (R02090, EC 2.7.4.8). Catalysed by guanylate kinase: BOO69_08575.
* Cytosine => Uracil. Cytosine + H2O <=> Uracil + Ammonia (R00974, EC 3.5.4.1). Catalysed by cytosine/creatinine deaminase: BOO69_12450, BOO69_13870.
* Uracil => UMP. UMP + Diphosphate <=> Uracil + 5-Phospho-alpha-D-ribose 1-diphosphate (R00966, EC 2.4.2.9). Catalysed by uracil phosphoribosyltransferase: BOO69_04270.
* UMP => Uridine. UMP + H2O <=> Uridine + Orthophosphate (R00963, EC 3.1.3.5). Catalysed by 5'/3'-nucleotidase: BOO69_11115; 5'-nucleotidase / UDP-sugar diphosphatase: BOO69_04430.
* CMP => Cytidine. CMP + H2O <=> Cytidine + Orthophosphate (R00511, EC 3.1.3.5). Catalysed by 5'/3'-nucleotidase: BOO69_11115; 5'-nucleotidase / UDP-sugar diphosphatase: BOO69_04430.
* CMP <=> CDP. ATP + CMP <=> ADP + CDP (R00512, EC 2.7.4.25). Catalysed by CMP/dCMP kinase: BOO69_04615.
* Cytidine => Uridine. Cytidine + H2O <=> Uridine + Ammonia (R01878, EC 3.5.4.5). Catalysed by cytidine deaminase: BOO69_04255.
* dUMP => dUDP. ATP + dUMP <=> ADP + dUDP (R02098, EC 2.7.4.9). Catalysed by dTMP kinase: BOO69_11250.
* dUMP => Deoxyuridine. dUMP + H2O <=> Deoxyuridine + Orthophosphate (R02102, EC 3.1.3.5, 3.1.3.89). Catalysed by 5'/3'-nucleotidase: BOO69_11115; 5'-nucleotidase: BOO69_17860; 5'-nucleotidase / UDP-sugar diphosphatase: BOO69_04430.
* Deoxyuridine => dUMP. ATP + Deoxyuridine <=> ADP + dUMP (R02099, EC 2.7.1.21). Catalysed by thymidine kinase: BOO69_04155.
* dCMP => Deoxycytidine. dCMP + H2O <=> Deoxycytidine + Orthophosphate (R01664, EC 3.1.3.5, 3.1.3.89). Catalysed by 5'/3'-nucleotidase: BOO69_11115; 5'-nucleotidase: BOO69_17860; 5'-nucleotidase / UDP-sugar diphosphatase: BOO69_04430.
* dCMP <=> dCDP. ATP + dCMP <=> ADP + dCDP (R01665, EC 2.7.4.25). Catalysed by CMP/dCMP kinase: BOO69_04615.
* Deoxycytidine => Deoxyuridine. Deoxycytidine + H2O <=> Deoxyuridine + Ammonia (R02485, EC 3.5.4.5). Catalysed by cytidine deaminase: BOO69_04255.
* dCTP => dUTP. dCTP + H2O <=> dUTP + Ammonia (R02325, EC 3.5.4.13). Catalysed by dCTP deaminase: BOO69_10225.
* dTMP => Thymidine. dTMP + H2O <=> Thymidine + Orthophosphate (R01569, EC 3.1.3.5, 3.1.3.89). Catalysed by 5'/3'-nucleotidase: BOO69_11115; 5'-nucleotidase: BOO69_17860; 5'-nucleotidase / UDP-sugar diphosphatase: BOO69_04430.
* Thymidine => dTMP. ATP + Thymidine <=> ADP + dTMP (R01567, EC 2.7.1.21). Catalysed by thymidine kinase: BOO69_04155.
* Thymidine <=> Thymine. Thymidine + Orthophosphate <=> Thymine + 2-Deoxy-D-ribose 1-phosphate (R01570, EC 2.4.2.4). Catalysed by thymidine phosphorylase: BOO69_04260.
* dTTP => dTMP. dTTP + H2O <=> dTMP + Diphosphate (R11323, EC 3.6.1.9, 3.6.1.-). Catalysed by nucleoside triphosphate diphosphatase: BOO69_10070; nucleoside triphosphate pyrophosphatase: BOO69_02595, BOO69_17985.
* Adenosine <=> Adenine. Adenosine + Orthophosphate <=> Adenine + alpha-D-Ribose 1-phosphate (R01561, EC 2.4.2.1). Catalysed by purine-nucleoside phosphorylase: BOO69_13605; purine-nucleoside/S-methyl-5'-thioadenosine phosphorylase / adenosine deaminase: BOO69_04120.
* Xanthine => Xanthosine 5'-phosphate. Xanthosine 5'-phosphate + Diphosphate <=> Xanthine + 5-Phospho-alpha-D-ribose 1-diphosphate (R02142, EC 2.4.2.22, 2.4.2.8). Catalysed by hypoxanthine phosphoribosyltransferase: BOO69_07690; xanthine phosphoribosyltransferase: BOO69_10385.
* Xanthosine 5'-phosphate => Xanthosine. Xanthosine 5'-phosphate + H2O <=> Xanthosine + Orthophosphate (R02719, EC 3.1.3.5). Catalysed by 5'/3'-nucleotidase: BOO69_11115; 5'-nucleotidase / UDP-sugar diphosphatase: BOO69_04430.
* Xanthosine <=> Xanthine. Xanthosine + Orthophosphate <=> Xanthine + alpha-D-Ribose 1-phosphate (R02297, EC 2.4.2.1). Catalysed by purine-nucleoside phosphorylase: BOO69_13605.
* ATP => AMP. ATP + H2O <=> AMP + Diphosphate (R00087, EC 3.6.1.9). Catalysed by nucleoside triphosphate diphosphatase: BOO69_10070.
* GTP => GMP. GTP + H2O <=> GMP + Diphosphate (R00426, EC 3.6.1.9). Catalysed by nucleoside triphosphate diphosphatase: BOO69_10070.
* UTP => UMP. UTP + H2O <=> UMP + Diphosphate (R00662, EC 3.6.1.9, 3.6.1.-). Catalysed by nucleoside triphosphate diphosphatase: BOO69_10070; nucleoside triphosphate pyrophosphatase: BOO69_02595, BOO69_17985.
* CTP => CMP. CTP + H2O <=> CMP + Diphosphate (R00515, EC 3.6.1.9, 3.6.1.-). Catalysed by nucleoside triphosphate diphosphatase: BOO69_10070; nucleoside triphosphate pyrophosphatase: BOO69_02595, BOO69_17985.
* XTP => Xanthosine 5'-phosphate. XTP + H2O <=> Xanthosine 5'-phosphate + Diphosphate (R02720, EC 3.6.1.66). Catalysed by XTP/dITP diphosphohydrolase: BOO69_18030.
* dIDP <=> dITP. ATP + dIDP <=> ADP + dITP (R03530, EC 2.7.4.6). Catalysed by nucleoside-diphosphate kinase: BOO69_09960.
* dITP => 2'-Deoxyinosine 5'-phosphate. dITP + H2O <=> 2'-Deoxyinosine 5'-phosphate + Diphosphate (R03531, EC 3.6.1.66). Catalysed by XTP/dITP diphosphohydrolase: BOO69_18030.
* 2'-Deoxyinosine 5'-phosphate => Deoxyinosine. 2'-Deoxyinosine 5'-phosphate + H2O <=> Deoxyinosine + Orthophosphate (R12958, EC 3.1.3.5, 3.1.3.89). Catalysed by 5'/3'-nucleotidase: BOO69_11115; 5'-nucleotidase: BOO69_17860; 5'-nucleotidase / UDP-sugar diphosphatase: BOO69_04430.
* Deoxyinosine <=> Hypoxanthine. Deoxyinosine + Orthophosphate <=> Hypoxanthine + 2-Deoxy-D-ribose 1-phosphate (R02748, EC 2.4.2.1). Catalysed by purine-nucleoside phosphorylase: BOO69_13605.
* IDP <=> ITP. ATP + IDP <=> ADP + ITP (R00722, EC 2.7.4.6). Catalysed by nucleoside-diphosphate kinase: BOO69_09960.
* dAMP <=> dADP. ATP + dAMP <=> ADP + dADP (R01547, EC 2.7.4.3). Catalysed by adenylate kinase: BOO69_02105.
* dAMP => Deoxyadenosine. dAMP + H2O <=> Deoxyadenosine + Orthophosphate (R02088, EC 3.1.3.5, 3.1.3.89). Catalysed by 5'/3'-nucleotidase: BOO69_11115; 5'-nucleotidase: BOO69_17860; 5'-nucleotidase / UDP-sugar diphosphatase: BOO69_04430.
* Deoxyadenosine <=> Adenine. Deoxyadenosine + Orthophosphate <=> Adenine + 2-Deoxy-D-ribose 1-phosphate (R02557, EC 2.4.2.1). Catalysed by purine-nucleoside phosphorylase: BOO69_13605.

[Modules complete in this genome]
* Adenine ribonucleotide biosynthesis, IMP => ADP,ATP (M00049)
* Guanine ribonucleotide biosynthesis, IMP => GDP,GTP (M00050)
* Pyrimidine ribonucleotide biosynthesis, UMP => UDP/UTP,CDP/CTP (M00052)
* Guanine ribonucleotide degradation, GMP => Urate (M00959)
* Adenine ribonucleotide degradation, AMP => Urate (M00958)
